O-Antigen nucleotide sugar biosynthesis - Glaesserella parasuis SH03
KEGG pathway hpas00541
Organism: Glaesserella parasuis SH03 (Prokaryotes > Bacteria > other Gammaproteobacteria > Glaesserella)
Genes are placed on KEGG's reference pathway by orthology. The organism may not use every step.
Class: Metabolism > Glycan biosynthesis and metabolism

UDP-L-FucNAc biosynthesis, UDP-GlcNAc => UDP-L-FucNAc (module M00923, complete in this genome):
1. UDP-N-acetyl-alpha-D-glucosamine => UDP-2-acetamido-2,6-dideoxy-beta-L-arabino-hexos-4-ulose. UDP-N-acetyl-alpha-D-glucosamine <=> UDP-2-acetamido-2,6-dideoxy-beta-L-arabino-hexos-4-ulose + H2O (R09697, EC 4.2.1.115). Catalysed by UDP-N-acetylglucosamine 4,6-dehydratase: JL26_05875.
2. UDP-2-acetamido-2,6-dideoxy-beta-L-arabino-hexos-4-ulose <=> UDP-2-acetamido-2,6-dideoxy-beta-L-lyxo-4-hexulose (R12553, EC 1.1.1.367). Catalysed by UDP-2-acetamido-2,6-beta-L-arabino-hexul-4-ose reductase: JL26_05870.
3. UDP-2-acetamido-2,6-dideoxy-beta-L-lyxo-4-hexulose => UDP-2-acetamido-2,6-dideoxy-beta-L-talose. UDP-2-acetamido-2,6-dideoxy-beta-L-lyxo-4-hexulose + NADPH + H+ <=> UDP-2-acetamido-2,6-dideoxy-beta-L-talose + NADP+ (R12552, EC 1.1.1.367). Catalysed by UDP-2-acetamido-2,6-beta-L-arabino-hexul-4-ose reductase: JL26_05870.
4. UDP-2-acetamido-2,6-dideoxy-beta-L-talose <=> UDP-N-acetyl-beta-L-fucosamine (R10676, EC 5.1.3.28). Catalysed by UDP-N-acetyl-L-fucosamine synthase: JL26_05865.

UDP-ManNAcA biosynthesis, UDP-GlcNAc => UDP-ManNAcA (module M01014, complete in this genome):
1. UDP-N-acetyl-alpha-D-glucosamine <=> UDP-N-acetyl-D-mannosamine (R00420, EC 5.1.3.14). Catalysed by UDP-N-acetylglucosamine 2-epimerase (non-hydrolysing): JL26_10320.
2. UDP-N-acetyl-D-mannosamine => UDP-N-acetyl-D-mannosaminouronate. UDP-N-acetyl-D-mannosamine + 2 NAD+ + H2O <=> UDP-N-acetyl-D-mannosaminouronate + 2 NADH + 2 H+ (R03317, EC 1.1.1.336). Catalysed by UDP-N-acetyl-D-mannosaminuronic acid dehydrogenase: JL26_10325.

dTDP-D-Fuc4NAc biosynthesis, Glc-1P => dTDP-D-Fuc4NAc (module M01025, partly present):
1. D-Glucose 1-phosphate => dTDP-glucose. Reaction R02328. No gene is listed for this step.
2. dTDP-glucose => dTDP-4-oxo-6-deoxy-D-glucose. dTDP-glucose <=> dTDP-4-oxo-6-deoxy-D-glucose + H2O (R06513, EC 4.2.1.46). Catalysed by dTDP-glucose 4,6-dehydratase: JL26_01740.
3. dTDP-4-oxo-6-deoxy-D-glucose => dTDP-4-amino-4,6-dideoxy-D-galactose. dTDP-4-amino-4,6-dideoxy-D-galactose + 2-Oxoglutarate <=> dTDP-4-oxo-6-deoxy-D-glucose + L-Glutamate (R04438, EC 2.6.1.59). Catalysed by dTDP-4-amino-4,6-dideoxygalactose transaminase: JL26_06810.
4. dTDP-4-amino-4,6-dideoxy-D-galactose => dTDP-4-acetamido-4,6-dideoxy-alpha-D-galactose. Acetyl-CoA + dTDP-4-amino-4,6-dideoxy-D-galactose <=> CoA + dTDP-4-acetamido-4,6-dideoxy-alpha-D-galactose (R10142, EC 2.3.1.210). Catalysed by dTDP-4-amino-4,6-dideoxy-D-galactose acyltransferase: JL26_06815.

Further reactions:
- UDP-N-acetyl-alpha-D-glucosamine => UDP-2-acetamido-4-dehydro-2,6-dideoxyglucose. UDP-N-acetyl-alpha-D-glucosamine <=> UDP-2-acetamido-4-dehydro-2,6-dideoxyglucose + H2O (R10266, EC 4.2.1.135). Catalysed by UDP-N-acetylglucosamine 4,6-dehydratase: JL26_05830.
- N-Acetylneuraminate <=> CMP-N-acetylneuraminate. CTP + N-Acetylneuraminate <=> Diphosphate + CMP-N-acetylneuraminate (R01117, EC 2.7.7.43). Catalysed by N-acylneuraminate cytidylyltransferase: JL26_05910, JL26_06590.
- N-Glycoloyl-neuraminate <=> CMP-N-glycoloylneuraminate. CTP + N-Glycoloyl-neuraminate <=> Diphosphate + CMP-N-glycoloylneuraminate (R04215, EC 2.7.7.43). Catalysed by N-acylneuraminate cytidylyltransferase: JL26_05910, JL26_06590.
- D-Glucose 1-phosphate <=> UDP-glucose. UTP + D-Glucose 1-phosphate <=> Diphosphate + UDP-glucose (R00289, EC 2.7.7.9). Catalysed by UTP--glucose-1-phosphate uridylyltransferase: JL26_03545.
- N-Acetyl-alpha-D-glucosamine 1-phosphate => UDP-N-acetyl-alpha-D-glucosamine. UTP + N-Acetyl-alpha-D-glucosamine 1-phosphate <=> Diphosphate + UDP-N-acetyl-alpha-D-glucosamine (R00416, EC 2.7.7.23). Catalysed by bifunctional UDP-N-acetylglucosamine pyrophosphorylase / glucosamine-1-phosphate N-acetyltransferase: glmU (JL26_04955).

Other genes on the map:
- JL26_00705: UDP-glucose 4-epimerase [K01784; EC 5.1.3.2]
- JL26_10120: mannose-6-phosphate isomerase [K01809; EC 5.3.1.8]
- JL26_00835: alpha-D-phosphohexomutase [K01840; EC 5.4.2.8]

Modules complete in this genome:
- CMP-KDO biosynthesis, ribulose-5P => CMP-KDO (M00063)
- ADP-LDmanHep biosynthesis, sedoheptulose-7P => ADP-LDmanHep (M00064)
- UDP-L-FucNAc biosynthesis, UDP-GlcNAc => UDP-L-FucNAc (M00923)
- UDP-ManNAcA biosynthesis, UDP-GlcNAc => UDP-ManNAcA (M01014)
